Path2Models BMID000000141206: Carbon fixation in photosynthetic organisms
Organism: Bacillus subtilis subsp. spizizenii (strain ATCC 23059 / NRRL B-14472 / W23)
18 reactions and 22 genes.
The model assigns no subsystems; reactions are grouped by the KEGG pathway of their KEGG reaction, so a group may be only a fragment of its pathway. Arrows are two-way because the pipeline did not curate directions.

1. D-fructose-1,6-bisphosphate D-glyceraldehyde-3-phosphate-lyase (glycerone-phosphate-forming), EC 4.1.2.13
   D-fructofuranose 1,6-bisphosphate(4-) <-> D-glyceraldehyde 3-phosphate + glycerone phosphate  (intracellular)
   Genes: BSUW23_18335

2. D-glyceraldehyde-3-phosphate:NAD+ oxidoreductase (phosphorylating), EC 1.2.1.12, 1.2.1.13, 1.2.1.59
   H(+) + NADH(2-) + 3-phosphonato-D-glyceroyl phosphate(4-) <-> D-glyceraldehyde 3-phosphate + NAD(+) + phosphate  (intracellular)
   Genes: BSUW23_14105 or BSUW23_16670

3. D-glyceraldehyde-3-phosphate aldose-ketose-isomerase, EC 5.3.1.1
   glycerone phosphate <-> D-glyceraldehyde 3-phosphate  (intracellular)
   Genes: BSUW23_16660

4. Sedoheptulose-7-phosphate:D-glyceraldehyde-3-phosphate glycolaldehyde transferase, EC 2.2.1.1
   sedoheptulose 7-phosphate(2-) + D-glyceraldehyde 3-phosphate <-> D-xylulose 5-phosphate(2-) + D-ribose 5-phosphate  (intracellular)
   Genes: BSUW23_09195 or BSUW23_12925 or BSUW23_12930

5. D-ribose-5-phosphate aldose-ketose-isomerase, EC 5.3.1.20, 5.3.1.6
   D-ribulose 5-phosphate(2-) <-> D-ribose 5-phosphate  (intracellular)
   Genes: BSUW23_18220

6. D-Ribulose-5-phosphate 3-epimerase, EC 5.1.3.1
   D-xylulose 5-phosphate(2-) <-> D-ribulose 5-phosphate(2-)  (intracellular)
   Genes: BSUW23_08125

7. D-Fructose 6-phosphate:D-glyceraldehyde-3-phosphate glycolaldehyde transferase, EC 2.2.1.1
   D-xylulose 5-phosphate(2-) + D-erythrose 4-phosphate(2-) <-> D-glyceraldehyde 3-phosphate + beta-D-fructofuranose 6-phosphate(2-)  (intracellular)
   Genes: BSUW23_09195 or BSUW23_12925 or BSUW23_12930

8. D-glyceraldehyde-3-phosphate:NADP+ oxidoreductase (phosphorylating), EC 1.2.1.13, 1.2.1.59
   H(+) + 3-phosphonato-D-glyceroyl phosphate(4-) + NADPH <-> NADP(+) + D-glyceraldehyde 3-phosphate + phosphate  (intracellular)
   Genes: BSUW23_14105 or BSUW23_16670

9. (S)-malate:NADP+ oxidoreductase, EC 1.1.1.299, 1.1.1.82
   H(+) + oxaloacetate + NADPH <-> NADP(+) + (S)-malate  (intracellular)
   Genes: BSUW23_14155

10. (S)-malate:NAD+ oxidoreductase, EC 1.1.1.299, 1.1.1.37, 1.1.1.38
   H(+) + NADH(2-) + oxaloacetate <-> NAD(+) + (S)-malate  (intracellular)
   Genes: BSUW23_14155

11. (S)-malate:NAD+ oxidoreductase (decarboxylating), EC 1.1.1.38, 1.1.1.39, 1.1.1.40, 4.1.1.3
   NAD(+) + (S)-malate <-> NADH(2-) + CO(2) + pyruvate  (intracellular)
   Genes: BSUW23_11570 or BSUW23_14205 or BSUW23_14480 or BSUW23_18290

12. ATP:oxaloacetate carboxy-lyase (transphosphorylating;phosphoenolpyruvate-forming), EC 4.1.1.49
   CO(2) + ADP + phosphoenolpyruvate <-> ATP + oxaloacetate  (intracellular)
   Genes: BSUW23_14820

13. L-Aspartate:2-oxoglutarate aminotransferase, EC 2.6.1.1
   oxaloacetate + L-glutamate <-> 2-oxoglutarate + L-aspartate(1-)  (intracellular)
   Genes: BSUW23_04840 or BSUW23_10970

14. L-Alanine:2-oxoglutarate aminotransferase, EC 2.6.1.2
   pyruvate + L-glutamate <-> 2-oxoglutarate + L-alanine zwitterion  (intracellular)
   Genes: BSUW23_15525 or BSUW23_04840 or BSUW23_10970

15. phosphate:oxaloacetate carboxy-lyase (adding phosphate;phosphoenolpyruvate-forming), EC 4.1.1.31
   H(+) + oxaloacetate + phosphate <-> CO(2) + H2O + phosphoenolpyruvate  (intracellular)
   Genes: BSUW23_14820

16. D-Fructose-1,6-bisphosphate 1-phosphohydrolase, EC 3.1.3.11
   H2O + D-fructofuranose 1,6-bisphosphate(4-) <-> beta-D-fructofuranose 6-phosphate(2-) + phosphate  (intracellular)
   Genes: BSUW23_18315 or BSUW23_20025 or BSUW23_14190

17. Sedoheptulose 1,7-bisphosphate D-glyceraldehyde-3-phosphate-lyase, EC 4.1.2.-, 4.1.2.13
   D-erythrose 4-phosphate(2-) + glycerone phosphate <-> sedoheptulose 1,7-bisphosphate(4-)  (intracellular)
   Genes: BSUW23_18335

18. ATP:3-phospho-D-glycerate 1-phosphotransferase, EC 2.7.2.3
   3-phosphonato-D-glyceroyl phosphate(4-) + ADP <-> 3-phospho-D-glycerate + ATP  (intracellular)
   Genes: BSUW23_16665